AGORA2 Enterococcus faecium VAN 219: Tyrosine metabolism
Organism: Enterococcus faecium VAN 219
5 reactions and 8 genes.

- L-dopa + proton → Carbon dioxide + Dopamine in the cytosol. 3-Hydroxy-L-Tyrosine Carboxy-Lyase (EC 4.1.1.28), encoded by 1157466.3.297.peg or 1157466.3.362.peg.
- Nicotinamide adenine dinucleotide + Prephenate → 3-(4-hydroxyphenyl)pyruvate + Carbon dioxide + Nicotinamide adenine dinucleotide - reduced in the cytosol. prephenate dehydrogenase (EC 1.3.1.12), encoded by 1157466.3.1598_15.peg.
- 2-Oxoglutarate + L-tyrosine ⇌ 3-(4-hydroxyphenyl)pyruvate + L-glutamate in the cytosol. Tyrosine Transaminase (EC 2.6.1.1, 2.6.1.5, 2.6.1.57, 2.6.1.9), encoded by 1157466.3.1011_21.peg or 1157466.3.1222_21.peg or 1157466.3.1368_21.peg or 1157466.3.747_21.peg.
- Nicotinamide adenine dinucleotide phosphate + Prephenate → 3-(4-hydroxyphenyl)pyruvate + Carbon dioxide + Nicotinamide adenine dinucleotide phosphate - reduced in the cytosol. PrephenateNADP+ oxidoreductase(decarboxylating) (EC 1.3.1.13), encoded by SKQ_RS11215.
- proton + L-tyrosine → Carbon dioxide + Tyramine in the cytosol. L-Tyrosine Carboxy-Lyase (EC 4.1.1.25, 4.1.1.28), encoded by 1157466.3.297.peg or 1157466.3.362.peg.